Iron uptake and metabolism in an organism or community that the file does not name
Subsystem of SRR9220193.asm1 (Gibbons-Lab/2021_microbiome_course_data), a genome-scale metabolic model of an organism or community that the file does not name. It holds 8 reactions and 4 genes.
The model file names no subsystems; reactions are grouped by the subsystem or pathway that their identifiers have in BiGG, VMH, KEGG or MetaCyc, so a group may be only a fragment of its pathway.

1. Carboxymycobactin secretion  to periplasm (CMCBTFtpp)
   Carboxymycobactin T (R=8 carbon, final carbon is carboxyl group) [cytosol] + H+ [periplasm] → Carboxymycobactin T (R=8 carbon, final carbon is carboxyl group) [periplasm] + H+ [cytosol]

2. Carboxymycobactin secretion  to extracellular (CMCBTFtex)
   Carboxymycobactin T (R=8 carbon, final carbon is carboxyl group) [periplasm] + H+ [periplasm] → Carboxymycobactin T (R=8 carbon, final carbon is carboxyl group) [extracellular space] + H+ [cytosol]

3. Iron transport from ferric dicitrate via ABC system  periplasm (FE3DCIT2abcpp)
   ATP [cytosol] + Fe(III)dicitrate [periplasm] + H2O [cytosol] → ADP [cytosol] + Fe(III)dicitrate [cytosol] + H+ [cytosol] + Phosphate [cytosol]
   Genes: k141_111_24 or k141_182_54 or (k141_182_52 and k141_182_54)

4. Ferric dicitrate chelation (FE3DCITCH)
   2 Citrate + Iron (Fe3+) ⇌ Fe(III)dicitrate  (cytosol)
   Genes: none (spontaneous)

5. Ferrypioverdine  Pputida specific  Ton dependent transport (FE3PYOVD2tonex)
   Ferrypyoverdine P putida KT2440 specific [extracellular space] + H+ [periplasm] → Ferrypyoverdine P putida KT2440 specific [periplasm] + H+ [cytosol]

6. Ferrypyoverdine  dissociation reduction  Pputida specific (FE3PYOVDDR2)
   2 Ferrypyoverdine P putida KT2440 specific + Reduced pyrroloquinoline-quinone ⇌ 2 Fe2+ + 2 H+ + Pyrroloquinoline-quinone + 2 Pyoverdine P putida specific  (periplasm)

7. Pyoverdine export system (PYOVD2tex)
   ATP [cytosol] + H2O [cytosol] + Pyoverdine P putida specific [periplasm] → ADP [cytosol] + H+ [cytosol] + Phosphate [cytosol] + Pyoverdine P putida specific [extracellular space]
   Genes: k141_133_23

8. Ferripyoverdine complex formation  P putida KT2440 specific (FE3PYOVDL2)
   Iron (Fe3+) + Pyoverdine P putida specific ⇌ Ferrypyoverdine P putida KT2440 specific  (extracellular space)
   Genes: none (spontaneous)

Genes: k141_111_24, k141_182_54, k141_182_52, k141_133_23